One subsystem of HCT_15_Zielinski_2017_core (PhysiCelldFBA/dfba_sbml_models), a genome-scale metabolic model of Homo sapiens: 5 reactions and 6 genes.
The model file names no subsystems; reactions are grouped by the subsystem or pathway that their identifiers have in BiGG, VMH, KEGG or MetaCyc, so a group may be only a fragment of its pathway.

1. L-alanine transaminase, EC 2.6.1.2
   2-Oxoglutarate + L-Alanine <=> L-Glutamate + Pyruvate  (cytosol)
   Genes: GPT or GPT2

2. aspartate transaminase, EC 2.6.1.1
   2-Oxoglutarate + L-Aspartate <=> L-Glutamate + Oxaloacetate  (cytosol)
   Genes: GOT1

3. L-asparaginase (mitochondrial), EC 3.5.1.1, 3.5.1.38, 3.5.5.4
   L-Asparagine + H2O => L-Aspartate + Ammonium  (mitochondrion)
   Genes: ASRGL1

4. aspartate transaminase, EC 2.6.1.1
   2-Oxoglutarate + L-Aspartate <=> L-Glutamate + Oxaloacetate  (mitochondrion)
   Genes: GOT2

5. asparagine synthase (glutamine-hydrolysing), EC 6.3.5.4
   L-Aspartate + ATP + L-Glutamine + H2O => AMP + L-Asparagine + L-Glutamate + H+ + Diphosphate  (cytosol)
   Genes: ASNS or ASNS or ASNS

Subsystem: Alanine and Aspartate Metabolism